# Valine, leucine and isoleucine degradation - Blochmannia endosymbiont of Camponotus (Colobopsis) obliquus 757
KEGG pathway ben00280
Organism: Blochmannia endosymbiont of Camponotus (Colobopsis) obliquus 757 (Prokaryotes > Bacteria > Enterobacteria > Blochmanniella)
Derived from the reference map by orthology, which does not show that the pathway is active here.
Class: Metabolism > Amino acid metabolism

[Reactions]
* L-Leucine <=> 4-Methyl-2-oxopentanoate. L-Leucine + 2-Oxoglutarate <=> 4-Methyl-2-oxopentanoate + L-Glutamate (R01090, EC 2.6.1.42). Catalysed by branched-chain amino acid aminotransferase: ilvE (BOBLI757_599).
* Enzyme N6-(dihydrolipoyl)lysine => Enzyme N6-(lipoyl)lysine. Enzyme N6-(dihydrolipoyl)lysine + NAD+ <=> Enzyme N6-(lipoyl)lysine + NADH + H+ (R07618, EC 1.8.1.4). Catalysed by dihydrolipoyl dehydrogenase: lpdA (BOBLI757_151).
* L-Valine <=> 3-Methyl-2-oxobutanoic acid. L-Valine + 2-Oxoglutarate <=> 3-Methyl-2-oxobutanoic acid + L-Glutamate (R01214, EC 2.6.1.42). Catalysed by branched-chain amino acid aminotransferase: ilvE.
* L-Isoleucine <=> (S)-3-Methyl-2-oxopentanoic acid. L-Isoleucine + 2-Oxoglutarate <=> (S)-3-Methyl-2-oxopentanoic acid + L-Glutamate (R02199, EC 2.6.1.42). Catalysed by branched-chain amino acid aminotransferase: ilvE.
